Lysine metabolism in Salmonella enterica subsp enterica serovar Newport str Levine 1
Subsystem of AGORA2 Salmonella enterica subsp enterica serovar Newport str Levine 1, a genome-scale metabolic model of Salmonella enterica subsp enterica serovar Newport str Levine 1, version 2.01. It holds 22 reactions and 24 genes.

1. 2-oxodipate:lipoamide 2-oxidoreductase(decarboxylating and acceptor-succinylating)
   2-oxoadipate(2-) + CoA + NAD+ → CO2 + glutaryl-CoA(5-) + NADH  (cytosol)
   Genes: WP_000972957.1

2. Lysine biosynthesis AAA pathway 2/AcetylCoA to Lysine
   N2-Acetyl-L-aminoadipyl-delta-phosphate + NADPH → N2-Acetyl-L-aminoadipate semialdehyde + NADP+ + phosphate  (cytosol)
   Genes: SEENLE01_RS01515 or WP_000799940.1 or WP_001289138.1
   MetaNetX MNXR22677

3. N2-(D-1-carboxylethyl)-L-lysine:NADP+ oxidoreductase (L-lysine-forming)
   H2O + Lysopine + NADP+ ⇌ H+ + L-lysine + NADPH + Pyruvate  (cytosol)
   Genes: SEENLE01_RS18545 or WP_000412191.1

4. Lysine 2,3-aminomutase (EC 5.4.3.2)
   L-lysine ⇌ (3S)-3,6-Diaminohexanoate  (cytosol)
   Genes: SEENLE01_RS22000
   MetaNetX MNXR3345

5. lysine decarboxylase, EC 4.1.1.18
   H+ + L-lysine → 1,5-Diaminopentane + CO2  (cytosol)
   Genes: WP_001278580.1 or SEENLE01_RS06435 or SEENLE01_RS19370
   MetaNetX MNXR3346

6. Cadaverine aminotranferase
   1,5-Diaminopentane + 2-Oxoglutarate → L-glutamate + H2O + H+ + Piperideine  (cytosol)

7. 5-aminopentanoate:2-oxoglutarate aminotransferase, EC 2.6.1.48
   5-Aminopentanoate + 2-Oxoglutarate ⇌ L-glutamate + 5-Oxopentanoate  (cytosol)
   MetaNetX MNXR30727

8. succinyldiaminopimelate transaminase, EC 2.6.1.17
   2-Oxoglutarate + N-Succinyl-LL-2,6-diaminoheptanedioate ⇌ L-glutamate + N-Succinyl-2-L-amino-6-oxoheptanedioate  (cytosol)
   Genes: 930778.3.1730_8.peg
   MetaNetX MNXR32377

9. glutarate-semialdehyde:NAD+ oxidoreductase, EC 1.2.1.20
   H2O + NAD+ + 5-Oxopentanoate ⇌ Glutarate + 2 H+ + NADH  (cytosol)
   MetaNetX MNXR4009

10. glutaryl-CoA synthetase, EC 6.2.1.6
   ATP + CoA + Glutarate → ADP + glutaryl-CoA(5-) + phosphate  (cytosol)

11. Piperideine dehydrogenase, EC 1.5.1
   2 H2O + NAD+ + Piperideine → 5-Aminopentanoate + H+ + NADH  (cytosol)

12. Lysine racemase
   L-lysine ⇌ D-lysine  (cytosol)
   Genes: SEENLE01_RS23820 or SEENLE01_RS07355

13. D-2,6-Diaminohexanoic acid 5,6-aminomutase
   D-lysine ⇌ 2,5-Diaminohexanoate  (cytosol)
   Genes: WP_000045262.1

14. 4-hydroxy-tetrahydrodipicolinate synthase
   L-Aspartate 4-semialdehyde + Pyruvate ⇌ 4-hydroxy-tetrahydrodipicolinate + H2O + H+  (cytosol)
   Genes: 930778.3.3076.peg

15. 4-hydroxy-tetrahydrodipicolinate reductase
   4-hydroxy-tetrahydrodipicolinate + H+ + NADH ⇌ H2O + NAD+ + 2,3,4,5-Tetrahydrodipicolinate  (cytosol)
   Genes: 930778.3.2344.peg

16. tetrahydrodipicolinate succinylase, EC 2.3.1.117
   H2O + Succinyl-CoA + 2,3,4,5-Tetrahydrodipicolinate → CoA + N-Succinyl-2-L-amino-6-oxoheptanedioate  (cytosol)
   Genes: 930778.3.2511.peg
   MetaNetX MNXR5036

17. N-acetyl-L,L-diaminopimelate deacetylase, EC 3.5.1.47
   H2O + N6-Acetyl-LL-2,6-diaminoheptanedioate ⇌ LL-2,6-Diaminoheptanedioate + Acetate  (cytosol)
   Genes: 930778.3.1752_17.peg
   MetaNetX MNXR6536

18. diaminopimelate epimerase, EC 5.1.1.7
   LL-2,6-Diaminoheptanedioate ⇌ meso-2,6-Diaminoheptanedioate  (cytosol)
   Genes: WP_001160673.1 or SEENLE01_RS24000
   MetaNetX MNXR1432

19. diaminopimelate decarboxylase, EC 4.1.1.20
   meso-2,6-Diaminoheptanedioate + H+ → CO2 + L-lysine  (cytosol)
   Genes: 930778.3.2947_21.peg or 930778.3.3514_21.peg
   MetaNetX MNXR1430

20. HMR 6975, EC 2.1.1.43
   S-Adenosyl-L-methionine + Peptidyl-L-lysine → Protein N6-Methyl-L-Lysine + S-Adenosyl-L-homocysteine  (cytosol)
   Genes: SEENLE01_RS07930
   Rhea 51739; KEGG R03875

21. S-Adenosyl-L-Methionine:Cytochrome-C-L-Lysine N6-Methyltransferase, EC 2.1.1.43
   Protein N6-Methyl-L-Lysine + S-Adenosyl-L-methionine → Protein N6,N6-dimethyl-L-lysine + S-Adenosyl-L-homocysteine  (cytosol)
   Genes: SEENLE01_RS07930
   Rhea 54199; KEGG R04866

22. succinyl-diaminopimelate desuccinylase, EC 3.5.1.18
   H2O + N-Succinyl-LL-2,6-diaminoheptanedioate → LL-2,6-Diaminoheptanedioate + Succinate  (cytosol)
   Genes: 930778.3.3070.peg
   MetaNetX MNXR4792

Genes: WP_000972957.1, 930778.3.2344.peg, 930778.3.3076.peg, SEENLE01_RS01515, WP_000799940.1, WP_001289138.1, SEENLE01_RS18545, WP_000412191.1, WP_000045262.1, 930778.3.1752_17.peg, 930778.3.2947_21.peg, 930778.3.3514_21.peg, WP_001160673.1, SEENLE01_RS24000, SEENLE01_RS07930, SEENLE01_RS22000, WP_001278580.1, SEENLE01_RS06435, SEENLE01_RS19370, SEENLE01_RS23820, SEENLE01_RS07355, 930778.3.3070.peg, 930778.3.1730_8.peg, 930778.3.2511.peg